One subsystem of miBC2022_Adlercreutzia_agrestimuris_DSM109821-draft (thh32/MiMiC2), a genome-scale metabolic model of an organism or community that the file does not name: 3 reactions and 20 genes.

reaction | equation | compartment | EC | gene rule | PMID
ATP phosphohydrolase (protein-secreting) | H2O + ATP -> H+ + ADP + Phosphate | cytosol | 7.6.2.2, 3.6.3.44 | (NODE_1_length_816679_cov_539.332728_484249_485409 and NODE_1_length_816679_cov_539.332728_329352_330095 and (NODE_1_length_816679_cov_539.332728_147968_146169 or NODE_1_length_816679_cov_539.332728_520717_521466 or NODE_1_length_816679_cov_539.332728_47968_47228 or NODE_2_length_567955_cov_523.335866_520178_521935 or NODE_2_length_567955_cov_523.335866_518546_520090 or NODE_3_length_287758_cov_510.490171_201503_200043 or NODE_3_length_287758_cov_510.490171_186939_188396 or NODE_4_length_266613_cov_517.360375_85583_86503 or NODE_4_length_266613_cov_517.360375_52286_50829 or NODE_4_length_266613_cov_517.360375_169634_168867 or NODE_4_length_266613_cov_517.360375_170632_169898 or NODE_4_length_266613_cov_517.360375_41180_39699) and NODE_3_length_287758_cov_510.490171_235053_232186 and NODE_4_length_266613_cov_517.360375_124976_126526 and NODE_4_length_266613_cov_517.360375_127494_128855 and NODE_4_length_266613_cov_517.360375_126546_127436) or NODE_5_length_122310_cov_510.707076_106621_107301 | -
UTP:ammonia ligase(ADP-forming) | ATP + NH3 + UTP -> 2 H+ + ADP + Phosphate + CTP | cytosol | 6.3.4.2 | NODE_4_length_266613_cov_517.360375_213989_215620 | -
UTP:L-glutamine amido-ligase (ADP-forming) | H2O + ATP + L-Glutamine + UTP -> 2 H+ + ADP + Phosphate + L-Glutamate + CTP | cytosol | 6.3.4.2 | NODE_4_length_266613_cov_517.360375_213989_215620 | -

Subsystem: UTP and CTP dephosphorylation I